A KEGG organism pathway
Organism: Suicoccus acidiformans (Prokaryotes > Bacteria > Bacilli > Suicoccus) (part 2 of 2)
Genes are placed on KEGG's reference pathway by orthology. The organism may not use every step.

[Further reactions]
  Pyruvate <=> Phosphoenolpyruvate. ATP + Pyruvate <=> ADP + Phosphoenolpyruvate (R00200, EC 2.7.1.40). Catalysed by pyruvate kinase: pyk (CL176_07520), CL176_08565.
  Pyruvate <=> Acetyl-CoA. Pyruvate + CoA + NAD+ <=> Acetyl-CoA + CO2 + NADH + H+ (R00209, EC 1.2.1.104). Catalysed by pyruvate dehydrogenase E1 component subunit alpha: pdhA (CL176_03705); pyruvate dehydrogenase E1 component subunit beta: CL176_03710; dihydrolipoyl dehydrogenase: lpdA; pyruvate dehydrogenase E2 component (dihydrolipoyllysine-residue acetyltransferase): CL176_03715, CL176_04940.
  L-Tyrosine <=> 3-(4-Hydroxyphenyl)pyruvate. L-Tyrosine + 2-Oxoglutarate <=> 3-(4-Hydroxyphenyl)pyruvate + L-Glutamate (R00734, EC 2.6.1.1, 2.6.1.9). Catalysed by aspartate aminotransferase: CL176_10145; histidinol-phosphate aminotransferase: CL176_07155, CL176_11815.
  Dimethylallyl diphosphate <=> tRNA containing 6-isopentenyladenosine. Dimethylallyl diphosphate + tRNA adenine <=> Diphosphate + tRNA containing 6-isopentenyladenosine (R01122, EC 2.5.1.75). Catalysed by tRNA dimethylallyltransferase: CL176_03620.
  Diacetyl <=> (S)-Acetoin. Diacetyl + NADH + H+ <=> (S)-Acetoin + NAD+ (R09078, EC 1.1.1.304). Catalysed by meso-butanediol dehydrogenase / (S,S)-butanediol dehydrogenase / diacetyl reductase: CL176_09470.
  2-Oxoglutarate <=> Succinyl-CoA. 2-Oxoglutarate + CoA + NAD+ <=> Succinyl-CoA + CO2 + NADH + H+ (R08549, EC 1.2.1.105). Catalysed by dihydrolipoyl dehydrogenase: lpdA.
  L-Glutamate <=> L-Glutamyl 5-phosphate. ATP + L-Glutamate <=> ADP + L-Glutamyl 5-phosphate (R00239, EC 2.7.2.11). Catalysed by glutamate 5-kinase: proB (CL176_10565).
  L-Glutamate <=> N-Acetyl-L-glutamate. Acetyl-CoA + L-Glutamate <=> CoA + N-Acetyl-L-glutamate (R00259, EC 2.3.1.1). Catalysed by glutamate N-acetyltransferase / amino-acid N-acetyltransferase: CL176_08515.
  N-Acetyl-L-glutamate <=> N-Acetyl-L-glutamate 5-phosphate. ATP + N-Acetyl-L-glutamate <=> ADP + N-Acetyl-L-glutamate 5-phosphate (R02649, EC 2.7.2.8). Catalysed by acetylglutamate kinase: argB (CL176_08040).
  Uroporphyrinogen I <=> Coproporphyrinogen I. Uroporphyrinogen I <=> Coproporphyrinogen I + 4 CO2 (R04972, EC 4.1.1.37). Catalysed by uroporphyrinogen decarboxylase: CL176_08725.
  3-Phospho-D-glycerate <=> 3-Phospho-D-glyceroyl phosphate. ATP + 3-Phospho-D-glycerate <=> ADP + 3-Phospho-D-glyceroyl phosphate (R01512, EC 2.7.2.3). Catalysed by phosphoglycerate kinase: pgk (CL176_03475).
  3-Phospho-D-glycerate <=> 3-Phosphonooxypyruvate. 3-Phospho-D-glycerate + NAD+ <=> 3-Phosphonooxypyruvate + NADH + H+ (R01513, EC 1.1.1.95). Catalysed by D-3-phosphoglycerate dehydrogenase / 2-oxoglutarate reductase: CL176_10610.
  L-Serine <=> Pyruvate. L-Serine <=> Pyruvate + Ammonia (R00220, EC 4.3.1.19). Catalysed by threonine dehydratase: CL176_08585.
  O-Phospho-L-serine <=> 3-Phosphonooxypyruvate. O-Phospho-L-serine + 2-Oxoglutarate <=> 3-Phosphonooxypyruvate + L-Glutamate (R04173, EC 2.6.1.52). Catalysed by phosphoserine aminotransferase: CL176_10605.
  L-Cystathionine <=> L-Homocysteine. L-Cystathionine + H2O <=> L-Homocysteine + Ammonia + Pyruvate (R01286, EC 4.4.1.13). Catalysed by cysteine-S-conjugate beta-lyase: CL176_00495.
  2-(2'-Methylthio)ethylmalic acid <=> 3-(2'-Methylthio)ethylmalic acid (R08620, EC 4.2.1.170). Catalysed by 3-isopropylmalate/(R)-2-methylmalate dehydratase large subunit: leuC.
  2-Oxo-5-methylthiopentanoic acid <=> Homomethionine. 2-Oxo-5-methylthiopentanoic acid + L-Amino acid <=> Homomethionine + 2-Oxo acid (R08622, EC 2.6.1.-). Catalysed by branched-chain amino acid aminotransferase: CL176_02915.
  L-Homocysteine <=> L-Methionine. 5-Methyltetrahydropteroyltri-L-glutamate + L-Homocysteine <=> Tetrahydropteroyltri-L-glutamate + L-Methionine (R04405, EC 2.1.1.14). Catalysed by 5-methyltetrahydropteroyltriglutamate--homocysteine methyltransferase: CL176_00090.
  2-Phospho-D-glycerate <=> Phosphoenolpyruvate. 2-Phospho-D-glycerate <=> Phosphoenolpyruvate + H2O (R00658, EC 4.2.1.11). Catalysed by enolase 1/2/3: CL176_03490.
  2-Phospho-D-glycerate <=> 3-Phospho-D-glycerate (R01518, EC 5.4.2.11, 5.4.2.12). Catalysed by 2,3-bisphosphoglycerate-dependent phosphoglycerate mutase: CL176_10975; 2,3-bisphosphoglycerate-independent phosphoglycerate mutase: CL176_03485.
  Ammonia <=> Carbamoyl phosphate. ATP + Ammonia + HCO3- <=> ADP + Carbamoyl phosphate + H2O (R00150, EC 2.7.2.2). Catalysed by carbamate kinase: arcC (CL176_01600), arcC (CL176_02830).
  L-Proline <=> (S)-1-Pyrroline-5-carboxylate. L-Proline + NAD+ <=> (S)-1-Pyrroline-5-carboxylate + NADH + H+ (R01248, EC 1.5.1.2). Catalysed by pyrroline-5-carboxylate reductase: proC (CL176_06010).
  L-Proline <=> (S)-1-Pyrroline-5-carboxylate. L-Proline + NADP+ <=> (S)-1-Pyrroline-5-carboxylate + NADPH + H+ (R01251, EC 1.5.1.2). Catalysed by pyrroline-5-carboxylate reductase: proC.
  Links D-Glyceraldehyde and D-Glycerate. D-Glyceraldehyde + NAD+ + H2O <=> D-Glycerate + NADH + H+ (R01752, EC 1.2.1.3). Catalysed by aldehyde dehydrogenase (NAD+): CL176_04805, CL176_06815.
  CDP-diacylglycerol <=> Phosphatidylserine. CDP-diacylglycerol + L-Serine <=> CMP + Phosphatidylserine (R01800, EC 2.7.8.8). Catalysed by CDP-diacylglycerol---serine O-phosphatidyltransferase: CL176_03930.
  Phosphatidate <=> CDP-diacylglycerol. CTP + Phosphatidate <=> Diphosphate + CDP-diacylglycerol (R01799, EC 2.7.7.41). Catalysed by phosphatidate cytidylyltransferase: CL176_05335.
  Phosphatidate <=> 1-Acyl-sn-glycerol 3-phosphate. Phosphatidate + CoA <=> 1-Acyl-sn-glycerol 3-phosphate + Acyl-CoA (R02241, EC 2.3.1.51). Catalysed by 1-acyl-sn-glycerol-3-phosphate acyltransferase: CL176_07790.
  1,2-Diacyl-sn-glycerol <=> Phosphatidate. ATP + 1,2-Diacyl-sn-glycerol <=> ADP + Phosphatidate (R02240, EC 2.7.1.107). Catalysed by diacylglycerol kinase (ATP): CL176_08000.
  L-Glutamate 5-semialdehyde <=> L-Glutamyl 5-phosphate. L-Glutamate 5-semialdehyde + Orthophosphate + NADP+ <=> L-Glutamyl 5-phosphate + NADPH + H+ (R03313, EC 1.2.1.41). Catalysed by glutamate-5-semialdehyde dehydrogenase: CL176_10560.
  N-Acetyl-L-glutamate 5-semialdehyde <=> N-Acetyl-L-glutamate 5-phosphate. N-Acetyl-L-glutamate 5-semialdehyde + Orthophosphate + NADP+ <=> N-Acetyl-L-glutamate 5-phosphate + NADPH + H+ (R03443, EC 1.2.1.38). Catalysed by N-acetyl-gamma-glutamyl-phosphate reductase: CL176_08025.
  sn-Glycerol 3-phosphate <=> Glycerone phosphate. sn-Glycerol 3-phosphate + NAD+ <=> Glycerone phosphate + NADH + H+ (R00842, EC 1.1.1.94). Catalysed by glycerol-3-phosphate dehydrogenase (NAD(P)+): CL176_11440.
  sn-Glycerol 3-phosphate <=> Glycerone phosphate. sn-Glycerol 3-phosphate + NADP+ <=> Glycerone phosphate + NADPH + H+ (R00844, EC 1.1.1.94). Catalysed by glycerol-3-phosphate dehydrogenase (NAD(P)+): CL176_11440.
  sn-Glycerol 3-phosphate <=> 1-Acyl-sn-glycerol 3-phosphate. Acyl phosphate + sn-Glycerol 3-phosphate <=> 1-Acyl-sn-glycerol 3-phosphate + Orthophosphate (R12241, EC 2.3.1.275). Catalysed by acyl phosphate:glycerol-3-phosphate acyltransferase: plsY (CL176_05930).
  D-Ribulose 5-phosphate <=> D-Xylulose 5-phosphate (R01529, EC 5.1.3.1). Catalysed by ribulose-phosphate 3-epimerase: CL176_06050.
  D-Fructose 6-phosphate <=> D-Fructose 1,6-bisphosphate. ATP + D-Fructose 6-phosphate <=> ADP + D-Fructose 1,6-bisphosphate (R00756, EC 2.7.1.11). Catalysed by 6-phosphofructokinase 1: CL176_01835, pfkA (CL176_07525).
  D-Fructose 1,6-bisphosphate <=> Glycerone phosphate + D-Glyceraldehyde 3-phosphate (R01068, EC 4.1.2.13). Catalysed by fructose-bisphosphate aldolase, class I: CL176_08665.
  D-Glyceraldehyde 3-phosphate <=> Glycerone phosphate (R01015, EC 5.3.1.1). Catalysed by triosephosphate isomerase (TIM): CL176_03480.
  D-Glyceraldehyde 3-phosphate <=> 3-Phospho-D-glyceroyl phosphate. D-Glyceraldehyde 3-phosphate + Orthophosphate + NAD+ <=> 3-Phospho-D-glyceroyl phosphate + NADH + H+ (R01061, EC 1.2.1.12). Catalysed by glyceraldehyde 3-phosphate dehydrogenase (phosphorylating): gap (CL176_03470).
  D-Glyceraldehyde 3-phosphate + D-Fructose 6-phosphate <=> D-Erythrose 4-phosphate + D-Xylulose 5-phosphate. D-Fructose 6-phosphate + D-Glyceraldehyde 3-phosphate <=> D-Erythrose 4-phosphate + D-Xylulose 5-phosphate (R01067, EC 2.2.1.1). Catalysed by transketolase: tkt (CL176_01840), tkt (CL176_02560).
  D-Glyceraldehyde 3-phosphate + Sedoheptulose 7-phosphate <=> D-Xylulose 5-phosphate + D-Ribose 5-phosphate. Sedoheptulose 7-phosphate + D-Glyceraldehyde 3-phosphate <=> D-Ribose 5-phosphate + D-Xylulose 5-phosphate (R01641, EC 2.2.1.1). Catalysed by transketolase: tkt.
  D-Ribose 5-phosphate <=> 5-Phospho-alpha-D-ribose 1-diphosphate. ATP + D-Ribose 5-phosphate <=> AMP + 5-Phospho-alpha-D-ribose 1-diphosphate (R01049, EC 2.7.6.1). Catalysed by ribose-phosphate pyrophosphokinase: CL176_02625, CL176_11605.
  D-Ribose 5-phosphate <=> D-Ribulose 5-phosphate (R01056, EC 5.3.1.6). Catalysed by ribose 5-phosphate isomerase A: CL176_10750; ribose 5-phosphate isomerase B: rpiB (CL176_02015).
  D-Fructose 6-phosphate <=> D-Fructose 1,6-bisphosphate. D-Fructose 1,6-bisphosphate + H2O <=> D-Fructose 6-phosphate + Orthophosphate (R00762, EC 3.1.3.11). Catalysed by fructose-1,6-bisphosphatase III: CL176_10640.
  2-Oxoadipate <=> Glutaryl-CoA. 2-Oxoadipate + CoA + NAD+ <=> Glutaryl-CoA + CO2 + NADH + H+ (R01933, EC 1.2.1.-). Catalysed by dihydrolipoyl dehydrogenase: lpdA.
  meso-2,6-Diaminoheptanedioate <=> L-2-Amino-6-oxoheptanedioate. meso-2,6-Diaminoheptanedioate + NADP+ + H2O <=> L-2-Amino-6-oxoheptanedioate + Ammonia + NADPH + H+ (R02755, EC 1.4.1.16). Catalysed by diaminopimelate dehydrogenase: CL176_04675.
  Agmatine <=> Putrescine. Agmatine + H2O <=> Putrescine + Urea (R01157, EC 3.5.3.11). Catalysed by agmatinase: CL176_06335.
  Prephenate <=> 3-(4-Hydroxyphenyl)pyruvate. Prephenate + NAD+ <=> 3-(4-Hydroxyphenyl)pyruvate + CO2 + NADH + H+ (R01728, EC 1.3.1.12). Catalysed by prephenate dehydrogenase: CL176_11225.
  Isocitrate <=> 2-Oxoglutarate. Isocitrate + NAD+ <=> 2-Oxoglutarate + CO2 + NADH + H+ (R00709, EC 1.1.1.41). Catalysed by isocitrate dehydrogenase (NAD+): CL176_02975.
  D-Glucose 1-phosphate <=> alpha-D-Glucose 6-phosphate (R00959, EC 5.4.2.2). Catalysed by phosphoglucomutase: CL176_11430.
  alpha-D-Glucose 6-phosphate <=> beta-D-Glucose 6-phosphate (R02739, EC 5.3.1.9). Catalysed by glucose-6-phosphate isomerase: CL176_03980.
  beta-D-Glucose 6-phosphate <=> D-Glucono-1,5-lactone 6-phosphate. beta-D-Glucose 6-phosphate + NADP+ <=> D-Glucono-1,5-lactone 6-phosphate + NADPH + H+ (R02736, EC 1.1.1.363, 1.1.1.49). Catalysed by glucose-6-phosphate 1-dehydrogenase: CL176_07755.
  D-Glucono-1,5-lactone 6-phosphate <=> 6-Phospho-D-gluconate. D-Glucono-1,5-lactone 6-phosphate + H2O <=> 6-Phospho-D-gluconate (R02035, EC 3.1.1.31). Catalysed by 6-phosphogluconolactonase: CL176_02610, CL176_08275.
  6-Phospho-D-gluconate <=> D-Ribulose 5-phosphate. 6-Phospho-D-gluconate + NADP+ <=> D-Ribulose 5-phosphate + CO2 + NADPH + H+ (R01528, EC 1.1.1.44). Catalysed by 6-phosphogluconate dehydrogenase: CL176_01995, CL176_07675.
  6-Phospho-D-gluconate <=> D-Ribulose 5-phosphate. 6-Phospho-D-gluconate + NAD+ <=> D-Ribulose 5-phosphate + CO2 + NADH + H+ (R10221, EC 1.1.1.343). Catalysed by 6-phosphogluconate dehydrogenase: CL176_01995, CL176_07675.
  beta-D-Glucose 6-phosphate <=> D-Glucono-1,5-lactone 6-phosphate. beta-D-Glucose 6-phosphate + NAD+ <=> D-Glucono-1,5-lactone 6-phosphate + NADH + H+ (R10907, EC 1.1.1.363). Catalysed by glucose-6-phosphate 1-dehydrogenase: CL176_07755.
  alpha-D-Glucose 6-phosphate <=> beta-D-Fructose 6-phosphate (R02740, EC 5.3.1.9). Catalysed by glucose-6-phosphate isomerase: CL176_03980.
  alpha-D-Glucose 6-phosphate <=> D-Fructose 6-phosphate (R13199, EC 5.3.1.9). Catalysed by glucose-6-phosphate isomerase: CL176_03980.
  D-Glucose 1-phosphate <=> D-Glucose 6-phosphate (R08639, EC 5.4.2.2). Catalysed by phosphoglucomutase: CL176_11430.
  D-Glucose 6-phosphate <=> D-Glucose. ATP + D-Glucose <=> ADP + D-Glucose 6-phosphate (R00299, EC 2.7.1.2). Catalysed by glucokinase: CL176_07685.
  D-Glucose 6-phosphate <=> D-Fructose 6-phosphate (R00771, EC 5.3.1.9). Catalysed by glucose-6-phosphate isomerase: CL176_03980.
  1D-myo-Inositol 3-phosphate <=> myo-Inositol. 1D-myo-Inositol 3-phosphate + H2O <=> myo-Inositol + Orthophosphate (R01187, EC 3.1.3.25). Catalysed by myo-inositol-1(or 4)-monophosphatase: CL176_03775.
  myo-Inositol <=> 2,4,6/3,5-Pentahydroxycyclohexanone. myo-Inositol + NAD+ <=> 2,4,6/3,5-Pentahydroxycyclohexanone + NADH + H+ (R01183, EC 1.1.1.18). Catalysed by myo-inositol 2-dehydrogenase / D-chiro-inositol 1-dehydrogenase: iolG (CL176_02670), iolG (CL176_02685).
  Starch <=> D-Glucose 1-phosphate. Starch + Orthophosphate <=> Amylose + D-Glucose 1-phosphate (R02111, EC 2.4.1.1). Catalysed by glycogen phosphorylase: CL176_08430; 4-alpha-glucanotransferase: malQ (CL176_10615); pullulanase: pulA (CL176_01770), CL176_10630.
  Starch <=> Maltose + Dextrin. Starch <=> Dextrin + Maltose (R02112, EC 3.2.1.1). Catalysed by alpha-amylase: CL176_12005.
  Maltodextrin <=> Maltose. Maltodextrin + H2O <=> Maltose (R11262, EC 3.2.1.1). Catalysed by alpha-amylase: CL176_12005.
  L-Homoserine <=> O-Succinyl-L-homoserine. Succinyl-CoA + L-Homoserine <=> CoA + O-Succinyl-L-homoserine (R01777, EC 2.3.1.46). Catalysed by homoserine O-succinyltransferase/O-acetyltransferase: CL176_08540.
  O-Succinyl-L-homoserine <=> Succinate + L-Cystathionine. O-Succinyl-L-homoserine + L-Cysteine <=> L-Cystathionine + Succinate (R03260, EC 2.5.1.48). Catalysed by cystathionine gamma-synthase: CL176_00490.
  L-Threonine <=> 2-Oxobutanoate. L-Threonine <=> 2-Oxobutanoate + Ammonia (R00996, EC 4.3.1.19). Catalysed by threonine dehydratase: CL176_08585.
  Penicillin <=> Penicilloic acid. Penicillin + H2O <=> Penicilloic acid (R06363, EC 3.5.2.6). Catalysed by beta-lactamase class A: CL176_00045, CL176_00050, CL176_10400.
  Aminofructose 6-phosphate <=> Iminoerythrose 4-phosphate. Aminofructose 6-phosphate + D-Ribose 5-phosphate <=> Iminoerythrose 4-phosphate + Sedoheptulose 7-phosphate (R06590, EC 2.2.1.1). Catalysed by transketolase: tkt.
  AMP <=> ADP. ATP + AMP <=> 2 ADP (R00127, EC 2.7.4.3). Catalysed by adenylate kinase: CL176_11105.
  IMP <=> 1-(5'-Phosphoribosyl)-5-formamido-4-imidazolecarboxamide. IMP + H2O <=> 1-(5'-Phosphoribosyl)-5-formamido-4-imidazolecarboxamide (R01127, EC 3.5.4.10). Catalysed by phosphoribosylaminoimidazolecarboxamide formyltransferase / IMP cyclohydrolase: purH (CL176_01565).
  IMP <=> Xanthosine 5'-phosphate. IMP + NAD+ + H2O <=> Xanthosine 5'-phosphate + NADH + H+ (R01130, EC 1.1.1.205). Catalysed by IMP dehydrogenase: CL176_00125.
  Xanthosine 5'-phosphate <=> Xanthine. Xanthosine 5'-phosphate + Diphosphate <=> Xanthine + 5-Phospho-alpha-D-ribose 1-diphosphate (R02142, EC 2.4.2.22, 2.4.2.8). Catalysed by hypoxanthine phosphoribosyltransferase: hpt (CL176_11310); xanthine phosphoribosyltransferase: CL176_09145.
  Xanthosine <=> Xanthine. Xanthosine + Orthophosphate <=> Xanthine + alpha-D-Ribose 1-phosphate (R02297, EC 2.4.2.1). Catalysed by purine-nucleoside phosphorylase: CL176_07500.
  (S)-Lactate <=> Pyruvate. (S)-Lactate + NAD+ <=> Pyruvate + NADH + H+ (R00703, EC 1.1.1.27). Catalysed by L-lactate dehydrogenase: CL176_00310, CL176_10900.
  Ethanol <=> Acetaldehyde. Ethanol + NAD+ <=> Acetaldehyde + NADH + H+ (R00754, EC 1.1.1.1). Catalysed by acetaldehyde dehydrogenase / alcohol dehydrogenase: CL176_05815.
  5-Phosphoribosylamine <=> 5-Phospho-alpha-D-ribose 1-diphosphate. 5-Phosphoribosylamine + Diphosphate + L-Glutamate <=> L-Glutamine + 5-Phospho-alpha-D-ribose 1-diphosphate + H2O (R01072, EC 2.4.2.14). Catalysed by amidophosphoribosyltransferase: CL176_01550.
  L-Leucine <=> 4-Methyl-2-oxopentanoate. L-Leucine + 2-Oxoglutarate <=> 4-Methyl-2-oxopentanoate + L-Glutamate (R01090, EC 2.6.1.42). Catalysed by branched-chain amino acid aminotransferase: CL176_02915.
  Butanoyl-CoA <=> Crotonoyl-CoA. Butanoyl-CoA + NAD+ <=> Crotonoyl-CoA + NADH + H+ (R01171, EC 1.3.1.44). Catalysed by enoyl-[acyl-carrier protein] reductase / trans-2-enoyl-CoA reductase (NAD+): CL176_03095.
  alpha-D-Glucose <=> beta-D-Glucose (R01602, EC 5.1.3.3). Catalysed by aldose 1-epimerase: CL176_09355, CL176_09410.
  beta-D-Glucose <=> beta-D-Glucose 6-phosphate. ATP + beta-D-Glucose <=> ADP + beta-D-Glucose 6-phosphate (R01600, EC 2.7.1.2). Catalysed by glucokinase: CL176_07685.
  Apo-[acyl-carrier protein] <=> Acyl-carrier protein. CoA + Apo-[acyl-carrier protein] <=> Adenosine 3',5'-bisphosphate + Acyl-carrier protein (R01625, EC 2.7.8.7). Catalysed by holo-[acyl-carrier protein] synthase: acpS (CL176_00645).
  alpha-D-Glucose <=> alpha-D-Glucose 6-phosphate. ATP + alpha-D-Glucose <=> ADP + alpha-D-Glucose 6-phosphate (R01786, EC 2.7.1.2). Catalysed by glucokinase: CL176_07685.
  N-Acetylornithine <=> N-Acetyl-L-glutamate 5-semialdehyde. N-Acetylornithine + 2-Oxoglutarate <=> N-Acetyl-L-glutamate 5-semialdehyde + L-Glutamate (R02283, EC 2.6.1.11). Catalysed by acetylornithine/N-succinyldiaminopimelate aminotransferase: CL176_08035.
  Bilirubin beta-diglucuronide <=> D-Urobilinogen. Bilirubin beta-diglucuronide + 2 H2O + 3 Reduced acceptor <=> D-Urobilinogen + 2 D-Glucuronate + 3 Acceptor (R04979, EC 3.2.1.31). Catalysed by beta-glucuronidase: CL176_01925.
  (S,S)-Butane-2,3-diol <=> (S)-Acetoin. (S,S)-Butane-2,3-diol + NAD+ <=> (S)-Acetoin + NADH + H+ (R03707, EC 1.1.1.76). Catalysed by meso-butanediol dehydrogenase / (S,S)-butanediol dehydrogenase / diacetyl reductase: CL176_09470.
  5-Phosphoribosylamine <=> 5'-Phosphoribosylglycinamide. ATP + 5-Phosphoribosylamine + Glycine <=> ADP + Orthophosphate + 5'-Phosphoribosylglycinamide (R04144, EC 6.3.4.13). Catalysed by phosphoribosylamine---glycine ligase: CL176_01570.
  5'-Phosphoribosylglycinamide <=> 5'-Phosphoribosyl-N-formylglycinamide. 10-Formyltetrahydrofolate + 5'-Phosphoribosylglycinamide <=> Tetrahydrofolate + 5'-Phosphoribosyl-N-formylglycinamide (R04325, EC 2.1.2.2). Catalysed by phosphoribosylglycinamide formyltransferase 1: CL176_01560.
  5'-Phosphoribosyl-N-formylglycinamide <=> 2-(Formamido)-N1-(5'-phosphoribosyl)acetamidine. ATP + 5'-Phosphoribosyl-N-formylglycinamide + L-Glutamine + H2O <=> ADP + Orthophosphate + 2-(Formamido)-N1-(5'-phosphoribosyl)acetamidine + L-Glutamate (R04463, EC 6.3.5.3). Catalysed by phosphoribosylformylglycinamidine synthase: CL176_01590.
  2-(Formamido)-N1-(5'-phosphoribosyl)acetamidine <=> Aminoimidazole ribotide. ATP + 2-(Formamido)-N1-(5'-phosphoribosyl)acetamidine <=> ADP + Orthophosphate + Aminoimidazole ribotide (R04208, EC 6.3.3.1). Catalysed by phosphoribosylformylglycinamidine cyclo-ligase: CL176_01555.
  Aminoimidazole ribotide <=> 5-Carboxyamino-1-(5-phospho-D-ribosyl)imidazole. ATP + Aminoimidazole ribotide + HCO3- <=> ADP + Orthophosphate + 5-Carboxyamino-1-(5-phospho-D-ribosyl)imidazole (R07404, EC 6.3.4.18). Catalysed by 5-(carboxyamino)imidazole ribonucleotide synthase: CL176_01515, CL176_01580.
  5-Carboxyamino-1-(5-phospho-D-ribosyl)imidazole <=> 1-(5-Phospho-D-ribosyl)-5-amino-4-imidazolecarboxylate (R07405, EC 5.4.99.18). Catalysed by 5-(carboxyamino)imidazole ribonucleotide mutase: purE (CL176_01575).
  1-(5-Phospho-D-ribosyl)-5-amino-4-imidazolecarboxylate <=> 1-(5'-Phosphoribosyl)-5-amino-4-(N-succinocarboxamide)-imidazole. ATP + 1-(5-Phospho-D-ribosyl)-5-amino-4-imidazolecarboxylate + L-Aspartate <=> ADP + Orthophosphate + 1-(5'-Phosphoribosyl)-5-amino-4-(N-succinocarboxamide)-imidazole (R04591, EC 6.3.2.6). Catalysed by phosphoribosylaminoimidazole-succinocarboxamide synthase: CL176_01585.
  1-(5'-Phosphoribosyl)-5-amino-4-imidazolecarboxamide <=> 1-(5'-Phosphoribosyl)-5-formamido-4-imidazolecarboxamide. 10-Formyltetrahydrofolate + 1-(5'-Phosphoribosyl)-5-amino-4-imidazolecarboxamide <=> Tetrahydrofolate + 1-(5'-Phosphoribosyl)-5-formamido-4-imidazolecarboxamide (R04560, EC 2.1.2.3). Catalysed by phosphoribosylaminoimidazolecarboxamide formyltransferase / IMP cyclohydrolase: purH.
  N6-Acetyl-LL-2,6-diaminoheptanedioate <=> N-Acetyl-L-2-amino-6-oxopimelate. N6-Acetyl-LL-2,6-diaminoheptanedioate + 2-Oxoglutarate <=> N-Acetyl-L-2-amino-6-oxopimelate + L-Glutamate (R04467, EC 2.6.1.-). Catalysed by aminotransferase: CL176_00315, CL176_00580.
  meso-2,3-Butanediol <=> (R)-Acetoin. meso-2,3-Butanediol + NAD+ <=> (R)-Acetoin + NADH + H+ (R10505, EC 1.1.1.-). Catalysed by meso-butanediol dehydrogenase / (S,S)-butanediol dehydrogenase / diacetyl reductase: CL176_09470.
  Links Sinigrin and Sinigrin-6-phosphate. Sinigrin + Protein N(pi)-phospho-L-histidine <=> Sinigrin-6-phosphate + Protein histidine (R13791, EC 2.7.1.-). Catalysed by beta-glucoside PTS system EIICBA component: CL176_02575.
  UDP-glucose <=> D-Glucose 1-phosphate. UTP + D-Glucose 1-phosphate <=> Diphosphate + UDP-glucose (R00289, EC 2.7.7.9). Catalysed by UTP--glucose-1-phosphate uridylyltransferase: galU (CL176_04750), CL176_04755.
  D-Fructose <=> D-Fructose 6-phosphate. ATP + D-Fructose <=> ADP + D-Fructose 6-phosphate (R00760, EC 2.7.1.4). Catalysed by fructokinase: CL176_06765.
  Sucrose <=> D-Fructose. Sucrose + H2O <=> D-Fructose + D-Glucose (R00801, EC 3.2.1.26). Catalysed by beta-fructofuranosidase: CL176_06755, CL176_06770.
  Enzyme N6-(dihydrolipoyl)lysine + NAD+ <=> Enzyme N6-(lipoyl)lysine + NADH + H+ (R07618, EC 1.8.1.4). Catalysed by dihydrolipoyl dehydrogenase: lpdA.
  Sinigrin-6-phosphate + H2O <=> Allyl isothiocyanate + Sulfate + D-Glucose 6-phosphate (R13792, EC 3.2.1.86). Catalysed by 6-phospho-beta-glucosidase: CL176_00990.

[Other genes on the map]
  CL176_05010: phosphate acyltransferase [K03621; EC 2.3.1.274]

The pathway described above: Biosynthesis of secondary metabolites - Suicoccus acidiformans
KEGG pathway abae01110

[Modules complete in this genome]
  Valine/isoleucine biosynthesis, pyruvate => valine / 2-oxobutanoate => isoleucine (M00019)
  Cysteine biosynthesis, serine => cysteine (M00021)
  Riboflavin biosynthesis, plants and bacteria, GTP => riboflavin/FMN/FAD (M00125)
  C10-C20 isoprenoid biosynthesis, bacteria (M00364)
  Threonine biosynthesis, aspartate => homoserine => threonine (M00018)
  Leucine biosynthesis, 2-oxoisovalerate => 2-oxoisocaproate (M00432)
